# Cardiolipin Biosynthesis CL(15:0/15:0/15:0/16:1(9Z)) (SMP0097666, PW098689)

Organism: Drosophila melanogaster
Category: Metabolite Pathway / Metabolic

## Summary
Cardiolipin (CL) is an important component of the inner mitochondrial membrane where it constitutes about 20% of the total lipid composition. It is essential for the optimal function of numerous enzymes that are involved in mitochondrial energy metabolism (Wikipedia). Cardiolipin biosynthesis occurs mainly in the mitochondria, but there also exists an alternative synthesis route for CDP-diacylglycerol that takes place in the endoplasmic reticulum. This second route may supplement this pathway. All membrane-localized enzymes are coloured dark green in the image. First, dihydroxyacetone phosphate (or glycerone phosphate) from glycolysis is used by the cytosolic enzyme glycerol-3-phosphate dehydrogenase [NAD(+)] to synthesize sn-glycerol 3-phosphate. Second, the mitochondrial outer membrane enzyme glycerol-3-phosphate acyltransferase esterifies an acyl-group to the sn-1 position of sn-glycerol 3-phosphate to form 1-acyl-sn-glycerol 3-phosphate (lysophosphatidic acid or LPA). Third, the enzyme 1-acyl-sn-glycerol-3-phosphate acyltransferase converts LPA into phosphatidic acid (PA or 1,2-diacyl-sn-glycerol 3-phosphate) by esterifying an acyl-group to the sn-2 position of the glycerol backbone. PA is then transferred to the inner mitochondrial membrane to continue cardiolipin synthesis. Fourth, magnesium-dependent phosphatidate cytidylyltransferase catalyzes the conversion of PA into CDP-diacylglycerol. Fifth, CDP-diacylglycerol--glycerol-3-phosphate 3-phosphatidyltransferase synthesizes phosphatidylglycerophosphate (PGP). Sixth, phosphatidylglycerophosphatase and protein-tyrosine phosphatase dephosphorylates PGP to form phosphatidylglycerol (PG). Last, cardiolipin synthase catalyzes the synthesis of cardiolipin by transferring a phosphatidyl group from a second CDP-diacylglycerol to PG. It requires a divalent metal cation cofactor.

## Steps
1. NADH + Dihydroxyacetone phosphate + Hydrogen Ion => NAD + Glycerol 3-phosphate; enzyme: Glycerol-3-phosphate dehydrogenase [NAD(+)], cytoplasmic (Gpdh)
2. Pentadecanoyl-CoA + Glycerol 3-phosphate => Coenzyme A + LPA(15:0/0:0); enzyme: BcDNA.GH07066 (mino)
3. Pentadecanoyl-CoA + LPA(15:0/0:0) => Coenzyme A + PA(15:0/15:0); enzyme: 1-acyl-sn-glycerol-3-phosphate acyltransferase (Agpat1)
4. Transport: PA(15:0/15:0) [Mitochondrial Outer Membrane] => PA(15:0/15:0) [Mitochondrial Inner Membrane]
5. Cytidine triphosphate + PA(15:0/15:0) => CDP-DG(15:0/15:0) + Pyrophosphate; enzyme: Phosphatidate cytidylyltransferase (CdsA-RA); EC 2.7.7.41
6. CDP-DG(15:0/15:0) + Glycerol 3-phosphate => Cytidine monophosphate + PGP(15:0/15:0); enzyme: CDP-diacylglycerol--glycerol-3-phosphate 3-phosphatidyltransferase (PL D); EC 2.7.8.5
7. Water + PGP(15:0/15:0) => PG(15:0/15:0) + Phosphate; enzyme: Phosphatidylglycerophosphatase and protein-tyrosine phosphatase 1 (PTPMT1)
8. PG(15:0/15:0) + CDP-DG(15:0/16:1(9Z)) => Cytidine monophosphate + CL(15:0/15:0/15:0/16:1(9Z)); enzyme: Probable cardiolipin synthase (CMP-forming) (CLS)

## Linked pathways
Glycolysis via Dihydroxyacetone phosphate

## Proteins
Phosphatidate cytidylyltransferase (CdsA-RA, B6IDT4); BcDNA.GH07066 (mino, Q9Y137); 1-acyl-sn-glycerol-3-phosphate acyltransferase (Agpat1, Q9VYJ4); Glycerol-3-phosphate dehydrogenase [NAD(+)], cytoplasmic (Gpdh, Q9VML0); CDP-diacylglycerol--glycerol-3-phosphate 3-phosphatidyltransferase (PL D, Q9VE36); Phosphatidylglycerophosphatase and protein-tyrosine phosphatase 1 (PTPMT1, Q9VCI6); Probable cardiolipin synthase (CMP-forming) (CLS, Q9VBN4)

## Metabolites
CDP-DG(15:0/15:0); CDP-DG(15:0/16:1(9Z)); CL(15:0/15:0/15:0/16:1(9Z)); Coenzyme A; Cytidine monophosphate; Cytidine triphosphate; Dihydroxyacetone phosphate; Glycerol 3-phosphate; Hydrogen Ion; LPA(15:0/0:0); NAD; NADH; PA(15:0/15:0); PG(15:0/15:0); PGP(15:0/15:0); Pentadecanoyl-CoA; Phosphate; Pyrophosphate; Water

## References
PMID 21676256, PMID 22409430, PMID 21985965, PMID 10731132, PMID 12537568, PMID 12537572